Cardiolipin Biosynthesis CL(16:0/18:0/18:1(9Z)/18:3(9Z,12Z,15Z)) (SMP0083569, PW084587)

Organism: Caenorhabditis elegans
Category: Metabolic

Description
Cardiolipin (CL) is an important component of the inner mitochondrial membrane where it constitutes about 20% of the total lipid composition. It is essential for the optimal function of numerous enzymes that are involved in mitochondrial energy metabolism (Wikipedia). Cardiolipin biosynthesis occurs mainly in the mitochondria, but there also exists an alternative synthesis route for CDP-diacylglycerol that takes place in the endoplasmic reticulum. This second route may supplement this pathway. All membrane-localized enzymes are coloured dark green in the image. First, dihydroxyacetone phosphate (or glycerone phosphate) from glycolysis is used by the cytosolic enzyme glycerol-3-phosphate dehydrogenase [NAD(+)] to synthesize sn-glycerol 3-phosphate. Second, the mitochondrial outer membrane enzyme glycerol-3-phosphate acyltransferase esterifies an acyl-group to the sn-1 position of sn-glycerol 3-phosphate to form 1-acyl-sn-glycerol 3-phosphate (lysophosphatidic acid or LPA). Third, the enzyme 1-acyl-sn-glycerol-3-phosphate acyltransferase converts LPA into phosphatidic acid (PA or 1,2-diacyl-sn-glycerol 3-phosphate) by esterifying an acyl-group to the sn-2 position of the glycerol backbone. PA is then transferred to the inner mitochondrial membrane to continue cardiolipin synthesis. Fourth, magnesium-dependent phosphatidate cytidylyltransferase catalyzes the conversion of PA into CDP-diacylglycerol. Fifth, CDP-diacylglycerol--glycerol-3-phosphate 3-phosphatidyltransferase synthesizes phosphatidylglycerophosphate (PGP). Sixth, phosphatidylglycerophosphatase and protein-tyrosine phosphatase dephosphorylates PGP to form phosphatidylglycerol (PG). Last, cardiolipin synthase catalyzes the synthesis of cardiolipin by transferring a phosphatidyl group from a second CDP-diacylglycerol to PG.

Reactions
1. NADH + Dihydroxyacetone phosphate + Hydrogen Ion => NAD + Glycerol 3-phosphate; catalyst: Glycerol-3-phosphate dehydrogenase [NAD(+)], cytoplasmic (gpdh-2)
2. Palmityl-CoA + Glycerol 3-phosphate => Coenzyme A + LPA(16:0/0:0); catalyst: Probable glycerol-3-phosphate acyltransferase, mitochondrial (acl-6)
3. Stearoyl-CoA + LPA(16:0/0:0) => Coenzyme A + PA(16:0/18:0); catalyst: Putative 1-acyl-sn-glycerol-3-phosphate acyltransferase acl-1 (acl-1)
4. Transport: PA(16:0/18:0) [Mitochondrial Outer Membrane] => PA(16:0/18:0) [Mitochondrial Inner Membrane]
5. Cytidine triphosphate + PA(16:0/18:0) => CDP-DG(16:0/18:0) + Pyrophosphate; catalyst: Phosphatidate cytidylyltransferase (cdgs-1); EC 2.7.7.41
6. CDP-DG(16:0/18:0) + Glycerol 3-phosphate => Cytidine monophosphate + PGP(16:0/18:0); catalyst: CDP-diacylglycerol--glycerol-3-phosphate 3-phosphatidyltransferase (pgs-1); EC 2.7.8.5
7. Water + PGP(16:0/18:0) => PG(16:0/18:0) + Phosphate; catalyst: Uncharacterized protein (F13D11.3)
8. CDP-DG(18:1(9Z)/18:3(9Z,12Z,15Z)) + PG(16:0/18:0) => Cytidine monophosphate + CL(16:0/18:0/18:1(9Z)/18:3(9Z,12Z,15Z)); catalyst: Probable cardiolipin synthase (CMP-forming) (crls-1)

Linked pathways
Glycolysis via Dihydroxyacetone phosphate

Proteins
Probable glycerol-3-phosphate dehydrogenase 2 (gpdh-2, P34517); Probable cardiolipin synthase (CMP-forming) (crls-1, O01916); Uncharacterized protein (F13D11.3, Q19388); CDP-diacylglycerol--glycerol-3-phosphate 3-phosphatidyltransferase (pgs-1, Q9BL79); Phosphatidate cytidylyltransferase (cdgs-1, P53439); Putative 1-acyl-sn-glycerol-3-phosphate acyltransferase acl-1 (acl-1, Q93841); Probable glycerol-3-phosphate acyltransferase, mitochondrial (acl-6, Q22949)

Metabolites
CDP-DG(16:0/18:0); CDP-DG(18:1(9Z)/18:3(9Z,12Z,15Z)); CL(16:0/18:0/18:1(9Z)/18:3(9Z,12Z,15Z)); Coenzyme A; Cytidine monophosphate; Cytidine triphosphate; Dihydroxyacetone phosphate; Glycerol 3-phosphate; Hydrogen Ion; LPA(16:0/0:0); NAD; NADH; PA(16:0/18:0); PG(16:0/18:0); PGP(16:0/18:0); Palmityl-CoA; Phosphate; Pyrophosphate; Stearoyl-CoA; Water